Bdellovibrio bacteriovorus HD100 SEED model (ModelSEED/ProjectNotebooks): Butanol Biosynthesis
Organism: Bdellovibrio bacteriovorus HD100
3 reactions and 4 genes.

1. (S)-3-Hydroxybutanoyl-CoA:NADP+ oxidoreductase (rxn01452), EC 1.1.1.157
   NADP + (S)-3-Hydroxybutyryl-CoA <-> NADPH + H+ + Acetoacetyl-CoA  (cytosol)
   Genes: peg.1684

2. (S)-3-Hydroxybutanoyl-CoA hydro-lyase (rxn02167), EC 4.2.1.17
   (S)-3-Hydroxybutyryl-CoA <-> H2O + Crotonyl-CoA  (cytosol)
   Genes: peg.1672

3. Butanoyl-CoA:(acceptor) 2,3-oxidoreductase (rxn00868), EC 1.3.1.44
   NADH + H+ + Crotonyl-CoA -> NAD + Butyryl-CoA  (cytosol)
   Genes: peg.1801 or peg.1988